A KEGG organism pathway
Organism: Phyllostomus discolor (pale spear-nosed bat) (Eukaryotes > Animals > Mammals > Chiroptera) (part 1 of 3)
Projected from a reference pathway through KEGG orthologs, so not all of it need apply to this organism.

## Reaction sequence 1
(1) Glycine <=> 5-Aminolevulinate. Succinyl-CoA + Glycine <=> 5-Aminolevulinate + CoA + CO2 (R00830, EC 2.3.1.37). Catalysed by 5-aminolevulinate synthase: ALAS1 (114501615), ALAS2 (114504761).
(2) 5-Aminolevulinate <=> Porphobilinogen. 2 5-Aminolevulinate <=> Porphobilinogen + 2 H2O (R00036, EC 4.2.1.24). Catalysed by porphobilinogen synthase: ALAD (114508640).
(3) Porphobilinogen <=> Hydroxymethylbilane. 4 Porphobilinogen + H2O <=> Hydroxymethylbilane + 4 Ammonia (R00084, EC 2.5.1.61). Catalysed by hydroxymethylbilane synthase: HMBS (114499680).
(4) Hydroxymethylbilane <=> Uroporphyrinogen III. Hydroxymethylbilane <=> Uroporphyrinogen III + H2O (R03165, EC 4.2.1.75). Catalysed by uroporphyrinogen-III synthase: UROS (114497697).
(5) Uroporphyrinogen III <=> Coproporphyrinogen III. Uroporphyrinogen III <=> Coproporphyrinogen III + 4 CO2 (R03197, EC 4.1.1.37). Catalysed by uroporphyrinogen decarboxylase: UROD (114497781).
(6) Coproporphyrinogen III <=> Protoporphyrinogen IX. Coproporphyrinogen III + Oxygen <=> Protoporphyrinogen IX + 2 CO2 + 2 H2O (R03220, EC 1.3.3.3). Catalysed by coproporphyrinogen III oxidase: CPOX (114491045).
(7) Protoporphyrinogen IX <=> Protoporphyrin. Protoporphyrinogen IX + 3 Oxygen <=> Protoporphyrin + 3 Hydrogen peroxide (R03222, EC 1.3.3.4). Catalysed by protoporphyrinogen/coproporphyrinogen III oxidase: PPOX (114489408).
(8) Protoporphyrin <=> Heme. Protoporphyrin + Fe2+ <=> Heme + 2 H+ (R00310, EC 4.98.1.1). Catalysed by protoporphyrin/coproporphyrin ferrochelatase: FECH (114506423).

## Reaction sequence 2
(1) Acetyl-CoA <=> Acetoacetyl-CoA. 2 Acetyl-CoA <=> CoA + Acetoacetyl-CoA (R00238, EC 2.3.1.16, 2.3.1.9). Catalysed by acetyl-CoA C-acetyltransferase: ACAT2 (114494196), ACAT1 (114500586); acetyl-CoA acyltransferase 2: ACAA2 (114506451); acetyl-CoA acyltransferase: HADHB (114500229); acetyl-CoA acyltransferase 1: ACAA1 (114501555).
(2) Acetoacetyl-CoA + Acetyl-CoA <=> (S)-3-Hydroxy-3-methylglutaryl-CoA. (S)-3-Hydroxy-3-methylglutaryl-CoA + CoA <=> Acetyl-CoA + H2O + Acetoacetyl-CoA (R01978, EC 2.3.3.10). Catalysed by hydroxymethylglutaryl-CoA synthase: HMGCS2 (114488993), HMGCS1 (114499374).
(3) (S)-3-Hydroxy-3-methylglutaryl-CoA <=> (R)-Mevalonate. (R)-Mevalonate + CoA + 2 NADP+ <=> (S)-3-Hydroxy-3-methylglutaryl-CoA + 2 NADPH + 2 H+ (R02082, EC 1.1.1.34). Catalysed by hydroxymethylglutaryl-CoA reductase (NADPH): HMGCR (114494235).
(4) (R)-Mevalonate <=> (R)-5-Phosphomevalonate. ATP + (R)-Mevalonate <=> ADP + (R)-5-Phosphomevalonate (R02245, EC 2.7.1.36). Catalysed by mevalonate kinase: MVK (114509598).
(5) (R)-5-Phosphomevalonate <=> (R)-5-Diphosphomevalonate. ATP + (R)-5-Phosphomevalonate <=> ADP + (R)-5-Diphosphomevalonate (R03245, EC 2.7.4.2). Catalysed by phosphomevalonate kinase: PMVK (114488909).
(6) (R)-5-Diphosphomevalonate <=> Isopentenyl diphosphate. ATP + (R)-5-Diphosphomevalonate <=> ADP + Orthophosphate + Isopentenyl diphosphate + CO2 (R01121, EC 4.1.1.33). Catalysed by diphosphomevalonate decarboxylase: MVD (114488158).
(7) Isopentenyl diphosphate <=> Dimethylallyl diphosphate (R01123, EC 5.3.3.2). Catalysed by isopentenyl-diphosphate Delta-isomerase: 114491618.

## Reaction sequence 3
(1) Dimethylallyl diphosphate + Isopentenyl diphosphate <=> Geranyl diphosphate. Dimethylallyl diphosphate + Isopentenyl diphosphate <=> Diphosphate + Geranyl diphosphate (R01658, EC 2.5.1.1). Catalysed by farnesyl diphosphate synthase: FDPS (114488818); geranylgeranyl diphosphate synthase, type III: GGPS1 (114512297).
(2) Geranyl diphosphate + Isopentenyl diphosphate <=> trans,trans-Farnesyl diphosphate. Geranyl diphosphate + Isopentenyl diphosphate <=> Diphosphate + trans,trans-Farnesyl diphosphate (R02003, EC 2.5.1.10). Catalysed by farnesyl diphosphate synthase: FDPS; geranylgeranyl diphosphate synthase, type III: GGPS1.
(3) trans,trans-Farnesyl diphosphate + Isopentenyl diphosphate <=> Geranylgeranyl diphosphate. trans,trans-Farnesyl diphosphate + Isopentenyl diphosphate <=> Diphosphate + Geranylgeranyl diphosphate (R02061, EC 2.5.1.29). Catalysed by geranylgeranyl diphosphate synthase, type III: GGPS1.

## Reaction sequence 4 (genes listed for only part of it)
(1) trans,trans-Farnesyl diphosphate <=> Presqualene diphosphate. 2 trans,trans-Farnesyl diphosphate <=> Diphosphate + Presqualene diphosphate (R00702, EC 2.5.1.21). Catalysed by farnesyl-diphosphate farnesyltransferase: FDFT1 (114504108).
(2) Presqualene diphosphate <=> Squalene. Presqualene diphosphate + NADPH + H+ <=> Diphosphate + Squalene + NADP+ (R02872, EC 2.5.1.21). Catalysed by farnesyl-diphosphate farnesyltransferase: FDFT1.
(3) Squalene <=> (S)-2,3-Epoxysqualene. Squalene + Oxygen + [Reduced NADPH---hemoprotein reductase] <=> (S)-2,3-Epoxysqualene + [Oxidized NADPH---hemoprotein reductase] + H2O (R02874, EC 1.14.14.17). Catalysed by squalene monooxygenase: SQLE (114514691).
(4) (S)-2,3-Epoxysqualene <=> Lanosterol (R03199, EC 5.4.99.7). Catalysed by lanosterol synthase: LSS (114490463).
(5) Lanosterol <=> 4,4-Dimethyl-5alpha-cholesta-8,14,24-trien-3beta-ol. Lanosterol + 3 [Reduced NADPH---hemoprotein reductase] + 3 Oxygen <=> 4,4-Dimethyl-5alpha-cholesta-8,14,24-trien-3beta-ol + Formate + 3 [Oxidized NADPH---hemoprotein reductase] + 4 H2O (R05640, EC 1.14.14.154). Catalysed by sterol 14alpha-demethylase: 114507716.
(6) 4,4-Dimethyl-5alpha-cholesta-8,14,24-trien-3beta-ol <=> 14-Demethyllanosterol. 14-Demethyllanosterol + NADP+ <=> 4,4-Dimethyl-5alpha-cholesta-8,14,24-trien-3beta-ol + NADPH + H+ (R05639, EC 1.3.1.70). Catalysed by Delta14-sterol reductase: TM7SF2 (114499728); Delta14-sterol reductase (lamin-B receptor): LBR (114512414).
(7) 14-Demethyllanosterol <=> 4alpha-Methylzymosterol-4-carboxylate. 14-Demethyllanosterol + 6 Ferrocytochrome b5 + 3 Oxygen + 6 H+ <=> 4alpha-Methylzymosterol-4-carboxylate + 6 Ferricytochrome b5 + 4 H2O (R07509, EC 1.14.18.9). Catalysed by methylsterol monooxygenase: 114491483, MSMO1 (114503548).
(8) 4alpha-Methylzymosterol-4-carboxylate <=> 3-Keto-4-methylzymosterol. 4alpha-Methylzymosterol-4-carboxylate + NADP+ <=> 3-Keto-4-methylzymosterol + NADPH + H+ + CO2 (R07494, EC 1.1.1.170). Catalysed by sterol-4alpha-carboxylate 3-dehydrogenase (decarboxylating): NSDHL (114505131).
(9) 3-Keto-4-methylzymosterol <=> 4alpha-Methylzymosterol. 3-Keto-4-methylzymosterol + NADPH + H+ <=> 4alpha-Methylzymosterol + NADP+ (R07495, EC 1.1.1.270). Catalysed by 17beta-estradiol 17-dehydrogenase / 3beta-hydroxysteroid 3-dehydrogenase: HSD17B7 (114511975).
(10) 4alpha-Methylzymosterol <=> 4alpha-Carboxy-5alpha-cholesta-8,24-dien-3beta-ol. 4alpha-Methylzymosterol + 6 Ferrocytochrome b5 + 3 Oxygen + 6 H+ <=> 4alpha-Carboxy-5alpha-cholesta-8,24-dien-3beta-ol + 6 Ferricytochrome b5 + 4 H2O (R12403, EC 1.14.18.9). Catalysed by methylsterol monooxygenase: 114491483, MSMO1.
(11) 4alpha-Carboxy-5alpha-cholesta-8,24-dien-3beta-ol <=> Zymosterone. 4alpha-Carboxy-5alpha-cholesta-8,24-dien-3beta-ol + NADP+ <=> Zymosterone + NADPH + H+ + CO2 (R12404, EC 1.1.1.170). Catalysed by sterol-4alpha-carboxylate 3-dehydrogenase (decarboxylating): NSDHL.
(12) Zymosterone <=> Zymosterol. Zymosterone + NADPH + H+ <=> Zymosterol + NADP+ (R12405, EC 1.1.1.270). Catalysed by 17beta-estradiol 17-dehydrogenase / 3beta-hydroxysteroid 3-dehydrogenase: HSD17B7.
(13) Zymosterol <=> Fecosterol. Reaction R04427. No gene is listed for this step.
(14) Fecosterol => Episterol. Reaction R07497. No gene is listed for this step.
(15) Episterol <=> 5-Dehydroepisterol. Episterol + 2 Ferrocytochrome b5 + Oxygen + 2 H+ <=> 5-Dehydroepisterol + 2 Ferricytochrome b5 + 2 H2O (R07491, EC 1.14.19.20). Catalysed by Delta7-sterol 5-desaturase: SC5D (114509676).
(16) 5-Dehydroepisterol <=> Ergosta-5,7,22,24(28)-tetraen-3beta-ol. Reaction R07506. No gene is listed for this step.
(17) Ergosta-5,7,22,24(28)-tetraen-3beta-ol <=> Ergosterol. Reaction R05641. No gene is listed for this step.
(18) Ergosterol => Vitamin D2. Ergosterol + hn <=> Vitamin D2 (R03677). Non-enzymatic.

## Reaction sequence 5 (genes listed for only part of it)
(1) D-Ribulose 1,5-bisphosphate <=> 2-Phosphoglycolate + 3-Phospho-D-glycerate. Reaction R03140. No gene is listed for this step.
(2) 2-Phosphoglycolate <=> Glycolate. 2-Phosphoglycolate + H2O <=> Glycolate + Orthophosphate (R01334, EC 3.1.3.18). Catalysed by phosphoglycolate phosphatase: PGP (114497973).
(3) Glycolate + Oxygen <=> Glyoxylate + Hydrogen peroxide (R00475, EC 1.1.3.15). Catalysed by (S)-2-hydroxy-acid oxidase: HAO2 (114489053), HAO1 (114506650).
(4) Hydrogen peroxide <=> Oxygen. 2 Hydrogen peroxide <=> Oxygen + 2 H2O (R00009, EC 1.11.1.6). Catalysed by catalase: CAT (114499361).
(5) From the product of step 3: Glyoxylate + L-Glutamate <=> 2-Oxoglutarate + Glycine. Glycine + 2-Oxoglutarate <=> Glyoxylate + L-Glutamate (R00372, EC 2.6.1.44). Catalysed by alanine-glyoxylate transaminase / (R)-3-amino-2-methylpropionate-pyruvate transaminase: AGXT2 (114508826); alanine-glyoxylate transaminase / serine-glyoxylate transaminase / serine-pyruvate transaminase: AGXT (114494666).
* Alternative to step 5: Glyoxylate => Glycine. L-Alanine + Glyoxylate <=> Pyruvate + Glycine (R00369, EC 2.6.1.44). Catalysed by alanine-glyoxylate transaminase / (R)-3-amino-2-methylpropionate-pyruvate transaminase: AGXT2; alanine-glyoxylate transaminase / serine-glyoxylate transaminase / serine-pyruvate transaminase: AGXT.
(6) Glycine <=> L-Serine. 5,10-Methylenetetrahydrofolate + Glycine + H2O <=> Tetrahydrofolate + L-Serine (R00945, EC 2.1.2.1). Catalysed by glycine hydroxymethyltransferase: SHMT2 (114513194), SHMT1 (114515202).
(7) L-Serine + Glyoxylate <=> Hydroxypyruvate + Glycine (R00588, EC 2.6.1.45). Catalysed by alanine-glyoxylate transaminase / serine-glyoxylate transaminase / serine-pyruvate transaminase: AGXT.
(8) Hydroxypyruvate <=> D-Glycerate. D-Glycerate + NAD+ <=> Hydroxypyruvate + NADH + H+ (R01388, EC 1.1.1.81). Catalysed by glyoxylate/hydroxypyruvate reductase: GRHPR (114500095). Alternatively: D-Glycerate + NADP+ <=> Hydroxypyruvate + NADPH + H+ (R01392, EC 1.1.1.79, 1.1.1.81). Catalysed by glyoxylate/hydroxypyruvate reductase: GRHPR.
(9) D-Glycerate <=> 3-Phospho-D-glycerate. Reaction R01514. No gene is listed for this step.
(10) From the product of step 7: Glycine <=> Ammonia. Glycine + Tetrahydrofolate + NAD+ <=> 5,10-Methylenetetrahydrofolate + Ammonia + CO2 + NADH + H+ (R01221, EC 1.4.1.27). Catalysed by glycine cleavage system P protein (glycine dehydrogenase): GLDC (114511379); dihydrolipoyl dehydrogenase: DLD (114507640); glycine cleavage system T protein (aminomethyltransferase): AMT (114501984); glycine cleavage system H protein: GCSH (114488148), 114492164.

## Reaction sequence 6 (genes listed for only part of it)
(1) Ammonia <=> L-Glutamine. ATP + L-Glutamate + Ammonia <=> ADP + Orthophosphate + L-Glutamine (R00253, EC 6.3.1.2). Catalysed by glutamine synthetase: GLUL (114511836).
(2) L-Glutamine <=> Carbamoyl phosphate. 2 ATP + L-Glutamine + HCO3- + H2O <=> 2 ADP + Orthophosphate + L-Glutamate + Carbamoyl phosphate (R00575, EC 6.3.5.5). Catalysed by carbamoyl-phosphate synthase / aspartate carbamoyltransferase / dihydroorotase: CAD (114498575).
(3) Carbamoyl phosphate <=> L-Citrulline. Carbamoyl phosphate + L-Ornithine <=> Orthophosphate + L-Citrulline (R01398, EC 2.1.3.3). Catalysed by ornithine carbamoyltransferase: OTC (114505669).
(4) L-Citrulline <=> N-(L-Arginino)succinate. ATP + L-Citrulline + L-Aspartate <=> AMP + Diphosphate + N-(L-Arginino)succinate (R01954, EC 6.3.4.5). Catalysed by argininosuccinate synthase: ASS1 (114497786).
(5) N-(L-Arginino)succinate <=> L-Arginine. N-(L-Arginino)succinate <=> Fumarate + L-Arginine (R01086, EC 4.3.2.1). Catalysed by argininosuccinate lyase: ASL (114497836).
(6) L-Arginine <=> CO2 + Ammonia. Reaction R13308. No gene is listed for this step.

## Reaction sequence 7 (genes listed for only part of it)
(1) Acetyl-CoA + Oxaloacetate <=> Citrate. Citrate + CoA <=> Acetyl-CoA + H2O + Oxaloacetate (R00351, EC 2.3.3.1). Catalysed by citrate synthase: CS (114512656).
(2) Citrate <=> cis-Aconitate. Citrate <=> cis-Aconitate + H2O (R01325, EC 4.2.1.3). Catalysed by aconitate hydratase: ACO1 (114512552), ACO2 (114512835).
(3) cis-Aconitate <=> Isocitrate. Isocitrate <=> cis-Aconitate + H2O (R01900, EC 4.2.1.3). Catalysed by aconitate hydratase: ACO1, ACO2.
(4) Isocitrate <=> Glyoxylate. Reaction R00479. No gene is listed for this step.
(5) Acetyl-CoA + Glyoxylate => (S)-Malate. Reaction R00472 or R00473 then R10612. No gene is listed for this step.
(6) (S)-Malate <=> Oxaloacetate. (S)-Malate + NAD+ <=> Oxaloacetate + NADH + H+ (R00342, EC 1.1.1.37). Catalysed by malate dehydrogenase: MDH1 (114499327); malate dehydrogenase: MDH2 (114504476).

## Further reactions
* Obtusifoliol <=> 4alpha-Methyl-5alpha-ergosta-8,14,24(28)-trien-3beta-ol. Obtusifoliol + 3 [Reduced NADPH---hemoprotein reductase] + 3 Oxygen <=> 4alpha-Methyl-5alpha-ergosta-8,14,24(28)-trien-3beta-ol + Formate + 3 [Oxidized NADPH---hemoprotein reductase] + 4 H2O (R05731, EC 1.14.14.154). Catalysed by sterol 14alpha-demethylase: 114507716.
* 4alpha-Methyl-5alpha-ergosta-8,14,24(28)-trien-3beta-ol <=> 4alpha-Methylfecosterol. 4alpha-Methyl-5alpha-ergosta-8,14,24(28)-trien-3beta-ol + NADPH + H+ <=> 4alpha-Methylfecosterol + NADP+ (R07483, EC 1.3.1.70). Catalysed by Delta14-sterol reductase: TM7SF2.
* 4alpha-Methylfecosterol <=> 24-Methylenelophenol (R07484, EC 5.3.3.5). Catalysed by cholestenol Delta-isomerase: EBP (114505394).
* Delta7-Avenasterol <=> 5-Dehydroavenasterol. Delta7-Avenasterol + 2 Ferrocytochrome b5 + Oxygen + 2 H+ <=> 5-Dehydroavenasterol + 2 Ferricytochrome b5 + 2 H2O (R07486, EC 1.14.19.20). Catalysed by Delta7-sterol 5-desaturase: SC5D.
* 5-Dehydroavenasterol <=> Isofucosterol (R07487, EC 1.3.1.21). Catalysed by 7-dehydrocholesterol reductase: DHCR7 (114489992).
* Isofucosterol <=> beta-Sitosterol. Isofucosterol + NADPH + H+ <=> beta-Sitosterol + NADP+ (R07488, EC 1.3.1.-). Catalysed by Delta24-sterol reductase: DHCR24 (114496704).
* 5-Dehydroepisterol <=> 24-Methylenecholesterol (R07492, EC 1.3.1.21). Catalysed by 7-dehydrocholesterol reductase: DHCR7.
* 24-Methylenecholesterol <=> Campesterol. 24-Methylenecholesterol + NADPH + H+ <=> Campesterol + NADP+ (R07493, EC 1.3.1.-). Catalysed by Delta24-sterol reductase: DHCR24.
* OPC8-CoA <=> trans-2-Enoyl-OPC8-CoA. OPC8-CoA + FAD <=> trans-2-Enoyl-OPC8-CoA + FADH2 (R07888, EC 1.3.3.6). Catalysed by acyl-CoA oxidase: ACOX3 (114489947), 114489962, ACOX1 (114502704).
* 3-Oxo-OPC8-CoA <=> OPC6-CoA. OPC6-CoA + Acetyl-CoA <=> CoA + 3-Oxo-OPC8-CoA (R07891, EC 2.3.1.16). Catalysed by acetyl-CoA acyltransferase 1: ACAA1.
* OPC6-CoA <=> trans-2-Enoyl-OPC6-CoA. OPC6-CoA + FAD <=> trans-2-Enoyl-OPC6-CoA + FADH2 (R07892, EC 1.3.3.6). Catalysed by acyl-CoA oxidase: ACOX3, 114489962, ACOX1.
* 3-Oxo-OPC6-CoA <=> OPC4-CoA. OPC4-CoA + Acetyl-CoA <=> CoA + 3-Oxo-OPC6-CoA (R07895, EC 2.3.1.16). Catalysed by acetyl-CoA acyltransferase 1: ACAA1.
* OPC4-CoA <=> trans-2-Enoyl-OPC4-CoA. OPC4-CoA + FAD <=> trans-2-Enoyl-OPC4-CoA + FADH2 (R07896, EC 1.3.3.6). Catalysed by acyl-CoA oxidase: ACOX3, 114489962, ACOX1.
* 3-Oxo-OPC4-CoA <=> (+)-7-Isojasmonic acid CoA. (+)-7-Isojasmonic acid CoA + Acetyl-CoA <=> CoA + 3-Oxo-OPC4-CoA (R07899, EC 2.3.1.16). Catalysed by acetyl-CoA acyltransferase 1: ACAA1.
* 3-Methyl-2-oxobutanoic acid <=> L-Valine. L-Valine + 2-Oxoglutarate <=> 3-Methyl-2-oxobutanoic acid + L-Glutamate (R01214, EC 2.6.1.42). Catalysed by branched-chain amino acid aminotransferase: BCAT2 (114510975), BCAT1 (114513393).
* (S)-3-Methyl-2-oxopentanoic acid <=> L-Isoleucine. L-Isoleucine + 2-Oxoglutarate <=> (S)-3-Methyl-2-oxopentanoic acid + L-Glutamate (R02199, EC 2.6.1.42). Catalysed by branched-chain amino acid aminotransferase: BCAT2, BCAT1.
* L-Glutamate <=> L-Glutamyl-tRNA(Glu). tRNA(Glu) + L-Glutamate + ATP <=> L-Glutamyl-tRNA(Glu) + Diphosphate + AMP (R05578, EC 6.1.1.17). Catalysed by glutamyl-tRNA synthetase: EARS2 (114505157); bifunctional glutamyl/prolyl-tRNA synthetase: EPRS1 (114512384).
* Riboflavin <=> FMN. ATP + Riboflavin <=> ADP + FMN (R00549, EC 2.7.1.26). Catalysed by riboflavin kinase: RFK (114497440).
* FMN <=> FAD. ATP + FMN <=> Diphosphate + FAD (R00161, EC 2.7.7.2). Catalysed by FAD synthetase: FLAD1 (114488941).
* 4-Hydroxybenzoate + all-trans-Polyprenyl diphosphate <=> 4-Hydroxy-3-polyprenylbenzoate. all-trans-Polyprenyl diphosphate + 4-Hydroxybenzoate <=> 4-Hydroxy-3-polyprenylbenzoate + Diphosphate (R05000, EC 2.5.1.39). Catalysed by 4-hydroxybenzoate polyprenyltransferase: COQ2 (114493262).
* 2-Methoxy-6-all-trans-polyprenyl-1,4-benzoquinol <=> 5-Methoxy-2-methyl-3-(all-trans-polyprenyl)benzene-1,4-diol. S-Adenosyl-L-methionine + 2-Methoxy-6-all-trans-polyprenyl-1,4-benzoquinol <=> S-Adenosyl-L-homocysteine + 5-Methoxy-2-methyl-3-(all-trans-polyprenyl)benzene-1,4-diol (R09737, EC 2.1.1.201). Catalysed by 2-methoxy-6-polyprenyl-1,4-benzoquinol methylase: COQ5 (114509540).
* 5-Methoxy-2-methyl-3-(all-trans-polyprenyl)benzene-1,4-diol <=> 3-Demethylubiquinol. 5-Methoxy-2-methyl-3-(all-trans-polyprenyl)benzene-1,4-diol + Reduced acceptor + Oxygen <=> 3-Demethylubiquinol + Acceptor + H2O (R12067, EC 1.14.99.60). Catalysed by 3-demethoxyubiquinol 3-hydroxylase: COQ7 (114512033).
* D-Fructose 6-phosphate <=> D-Mannose 6-phosphate. D-Mannose 6-phosphate <=> D-Fructose 6-phosphate (R00772, EC 5.3.1.8). Catalysed by mannose-6-phosphate isomerase: MPI (114492521).
* D-Mannose 6-phosphate <=> D-Mannose 1-phosphate (R01818, EC 5.4.2.8). Catalysed by phosphomannomutase: PMM2 (114505228), PMM1 (114513206).
* D-Mannose 1-phosphate <=> GDP-mannose. GTP + D-Mannose 1-phosphate <=> Diphosphate + GDP-mannose (R00885, EC 2.7.7.13). Catalysed by mannose-1-phosphate guanylyltransferase: GMPPA (114495491), GMPPB (114501421).
* L-Galactose <=> L-Galactono-1,4-lactone. L-Galactose + NAD+ <=> L-Galactono-1,4-lactone + NADH + H+ (R07675, EC 1.1.1.122). Catalysed by D-threo-aldose 1-dehydrogenase: HSD17B14 (114511483).
* L-Methionine <=> S-Adenosyl-L-methionine. Orthophosphate + Diphosphate + S-Adenosyl-L-methionine <=> ATP + L-Methionine + H2O (R00177, EC 2.5.1.6). Catalysed by S-adenosylmethionine synthetase: MAT1A (114497221), MAT2A (114499214), MAT2B (114510046).
* L-Tryptophan <=> Tryptamine. L-Tryptophan <=> Tryptamine + CO2 (R00685, EC 4.1.1.105, 4.1.1.28). Catalysed by aromatic-L-amino-acid/L-tryptophan decarboxylase: DDC (114507932).
* Amylose <=> Starch (R02110, EC 2.4.1.18). Catalysed by 1,4-alpha-glucan branching enzyme: GBE1 (114490592).
* L-Aspartate <=> beta-Alanine. L-Aspartate <=> beta-Alanine + CO2 (R00489, EC 4.1.1.11, 4.1.1.15). Catalysed by glutamate decarboxylase: GAD2 (114492482), GAD1 (114494228); sulfinoalanine decarboxylase / aspartate 1-decarboxylase: GADL1 (114501887), CSAD (114513609).
* dTDP-glucose <=> dTDP-4-oxo-6-deoxy-D-glucose. dTDP-glucose <=> dTDP-4-oxo-6-deoxy-D-glucose + H2O (R06513, EC 4.2.1.46). Catalysed by dTDP-glucose 4,6-dehydratase: TGDS (114508737).
* Phenylpyruvate <=> L-Phenylalanine. L-Phenylalanine + 2-Oxoglutarate <=> Phenylpyruvate + L-Glutamate (R00694, EC 2.6.1.1, 2.6.1.5). Catalysed by tyrosine aminotransferase: TAT (114488322); aspartate aminotransferase, cytoplasmic: GOT1 (114496592), GOT1L1 (114508968); aspartate aminotransferase, mitochondrial: GOT2 (114488302).
* 24-Methylenecholesterol <=> 24-epi-Campesterol. 24-Methylenecholesterol + NADPH + H+ <=> 24-epi-Campesterol + NADP+ (R11096, EC 1.3.1.-). Catalysed by Delta24-sterol reductase: DHCR24.
* trans,trans-Farnesyl diphosphate <=> ditrans,polycis-Polyprenyl diphosphate. trans,trans-Farnesyl diphosphate + n Isopentenyl diphosphate <=> ditrans,polycis-Polyprenyl diphosphate + n Diphosphate (R05556, EC 2.5.1.87). Catalysed by ditrans,polycis-polyprenyl diphosphate synthase: DHDDS (114496546); dehydrodolichyl diphosphate syntase complex subunit NUS1: NUS1 (114494595).
* trans,trans-Farnesyl diphosphate <=> all-trans-Decaprenyl diphosphate. trans,trans-Farnesyl diphosphate + 7 Isopentenyl diphosphate <=> all-trans-Decaprenyl diphosphate + 7 Diphosphate (R09249, EC 2.5.1.91). Catalysed by decaprenyl-diphosphate synthase subunit 1: PDSS1 (114492925); decaprenyl-diphosphate synthase subunit 2: PDSS2 (114494731).
* trans,trans-Farnesyl diphosphate <=> S-Farnesyl protein. trans,trans-Farnesyl diphosphate + Protein-cysteine <=> S-Farnesyl protein + Diphosphate (R09844, EC 2.5.1.58). Catalysed by protein farnesyltransferase subunit beta: FNTB (114491366); protein farnesyltransferase/geranylgeranyltransferase type-1 subunit alpha: FNTA (114508683).
* S-Farnesyl protein <=> Protein C-terminal S-farnesyl-L-cysteine. S-Farnesyl protein + H2O <=> Protein C-terminal S-farnesyl-L-cysteine + Peptide (R09845, EC 3.4.24.84). Catalysed by STE24 endopeptidase: ZMPSTE24 (114496739); intramembrane prenyl-peptidase: RCE1 (114499528).
* Protein C-terminal S-farnesyl-L-cysteine <=> Protein C-terminal S-farnesyl-L-cysteine methyl ester. S-Adenosyl-L-methionine + Protein C-terminal S-farnesyl-L-cysteine <=> S-Adenosyl-L-homocysteine + Protein C-terminal S-farnesyl-L-cysteine methyl ester (R04496, EC 2.1.1.100). Catalysed by protein-S-isoprenylcysteine O-methyltransferase: ICMT (114496260).
* Farnesylcysteine <=> 2-trans,6-trans-Farnesal. Farnesylcysteine + Oxygen + H2O <=> 2-trans,6-trans-Farnesal + L-Cysteine + Hydrogen peroxide (R09562, EC 1.8.3.5, 1.8.3.6). Catalysed by prenylcysteine oxidase / farnesylcysteine lyase: PCYOX1 (114499268), PCYOX1L (114509986).
* Lanosterol <=> 4,4-Dimethyl-5alpha-cholesta-8,14,24-trien-3beta-ol. Lanosterol + 6 Reduced ferredoxin + 6 H+ + 3 Oxygen <=> 4,4-Dimethyl-5alpha-cholesta-8,14,24-trien-3beta-ol + Formate + 6 Oxidized ferredoxin + 4 H2O (R12323, EC 1.14.15.36). Catalysed by sterol 14alpha-demethylase: 114507716.
* Zymosterol <=> 5alpha-Cholest-8-en-3beta-ol. Zymosterol + NADPH + H+ <=> 5alpha-Cholest-8-en-3beta-ol + NADP+ (R07498, EC 1.3.1.72). Catalysed by Delta24-sterol reductase: DHCR24.
* Acyl-carrier protein + Malonyl-CoA <=> Malonyl-[acyl-carrier protein]. Malonyl-CoA + Acyl-carrier protein <=> CoA + Malonyl-[acyl-carrier protein] (R01626, EC 2.3.1.39). Catalysed by [acyl-carrier-protein] S-malonyltransferase: MCAT (114513945).
* Acetyl-CoA + Oxaloacetate <=> Citrate. ATP + Citrate + CoA <=> ADP + Orthophosphate + Acetyl-CoA + Oxaloacetate (R00352, EC 2.3.3.8). Catalysed by ATP citrate (pro-S)-lyase: ACLY (114504011).
* Acetyl-CoA <=> Malonyl-CoA. ATP + Acetyl-CoA + HCO3- <=> ADP + Orthophosphate + Malonyl-CoA (R00742, EC 6.4.1.2). Catalysed by acetyl-CoA carboxylase / biotin carboxylase 2: ACACB (114509274); acetyl-CoA carboxylase / biotin carboxylase 1: ACACA (114502852).
* Acetaldehyde <=> Acetate. Acetaldehyde + NAD+ + H2O <=> Acetate + NADH + H+ (R00710, EC 1.2.1.3). Catalysed by aldehyde dehydrogenase (NAD+): ALDH1B1 (114499240), ALDH2 (114509749), ALDH16A1 (114511224), ALDH3A2 (114515124); aldehyde dehydrogenase family 9 member A1: ALDH9A1 (114512161); aldehyde dehydrogenase family 7 member A1: ALDH7A1 (114506858).
* Acetate <=> Acetyl-CoA. ATP + Acetate + CoA <=> AMP + Diphosphate + Acetyl-CoA (R00235, EC 6.2.1.1). Catalysed by acetyl-CoA synthetase: ACSS1 (114506297), ACSS2 (114506308).
* Propanoyl-CoA + Acetyl-CoA <=> 2-Methylacetoacetyl-CoA. Propanoyl-CoA + Acetyl-CoA <=> CoA + 2-Methylacetoacetyl-CoA (R00927, EC 2.3.1.16). Catalysed by acetyl-CoA acyltransferase 2: ACAA2; acetyl-CoA acyltransferase: HADHB; acetyl-CoA acyltransferase 1: ACAA1.
* cis-beta-D-Glucosyl-2-hydroxycinnamate <=> cis-2-Hydroxycinnamate. cis-beta-D-Glucosyl-2-hydroxycinnamate + H2O <=> cis-2-Hydroxycinnamate + D-Glucose (R04998, EC 3.2.1.21). Catalysed by beta-glucosidase: 114491563.
* Acetaldehyde <=> Acetate. Acetaldehyde + NADP+ + H2O <=> Acetate + NADPH + H+ (R00711, EC 1.2.1.5). Catalysed by aldehyde dehydrogenase (NAD(P)+): ALDH3B1 (114499733), 114499950, ALDH3A1 (114515386).
* Very-long-chain acyl-CoA + Malonyl-CoA <=> Very-long-chain 3-oxoacyl-CoA. Very-long-chain acyl-CoA + Malonyl-CoA <=> Very-long-chain 3-oxoacyl-CoA + CO2 + CoA (R10825, EC 2.3.1.199). Catalysed by elongation of very long chain fatty acids protein 6: ELOVL6 (114492814); elongation of very long chain fatty acids protein 2: ELOVL2 (114497924); elongation of very long chain fatty acids protein 5: ELOVL5 (114494244); elongation of very long chain fatty acids protein 1: ELOVL1 (114497199); elongation of very long chain fatty acids protein 3: ELOVL3 (114497048); elongation of very long chain fatty acids protein 4: ELOVL4 (114495313); elongation of very long chain fatty acids protein 7: ELOVL7 (114498386).
* Malonyl-CoA <=> Dodecanoyl-[acyl-carrier protein]. Malonyl-CoA + Acetyl-CoA <=> Dodecanoyl-[acyl-carrier protein] (R11671). Catalysed by [acyl-carrier-protein] S-malonyltransferase: MCAT.
* 4-Hydroxybenzoate + all-trans-Nonaprenyl diphosphate <=> 3-Nonaprenyl-4-hydroxybenzoate. all-trans-Nonaprenyl diphosphate + 4-Hydroxybenzoate <=> Diphosphate + 3-Nonaprenyl-4-hydroxybenzoate (R07273, EC 2.5.1.39). Catalysed by 4-hydroxybenzoate polyprenyltransferase: COQ2.
* (9Z,12Z,15Z)-Octadecatrienoic acid <=> Stearidonic acid. (9Z,12Z,15Z)-Octadecatrienoic acid + Reduced acceptor + Oxygen <=> Stearidonic acid + Acceptor + 2 H2O (R07861, EC 1.14.19.-). Catalysed by acyl-CoA 6-desaturase (Delta-6 desaturase): FADS2 (114499454).
* L-Aspartate <=> Oxaloacetate. L-Aspartate + 2-Oxoglutarate <=> Oxaloacetate + L-Glutamate (R00355, EC 2.6.1.1). Catalysed by aspartate aminotransferase, cytoplasmic: GOT1, GOT1L1; aspartate aminotransferase, mitochondrial: GOT2.
* Pyruvate <=> Phosphoenolpyruvate. ATP + Pyruvate <=> ADP + Phosphoenolpyruvate (R00200, EC 2.7.1.40). Catalysed by pyruvate kinase: PKM (114491643); pyruvate kinase isozymes R/L: PKLR (114488856).

The pathway described above: Biosynthesis of secondary metabolites - Phyllostomus discolor (pale spear-nosed bat)
KEGG pathway pdic01110
Class: Pathway map
